Model Exported from COBRA Toolbox (emilpaulitz/PCM): Lightreactions (part 36 of 52)
Organism: an organism or community that the file does not name
1629 reactions and 110 genes.

- 2 H2O, water [chloroplast] + 4 H+, proton [chloroplast] + 4 Photon [chloroplast] + 2 Plastoquinone-9 [chloroplast] + 0.0101535 prot_G00236 [chloroplast] + 0.00851752 prot_G00247 [chloroplast] + 0.0043989 prot_G00294 [chloroplast] + 0.00585607 prot_G00357 [chloroplast] + 0.00411388 prot_G00602 [chloroplast] + 0.00354605 prot_G00645 [chloroplast] + 0.00334461 prot_G00899 [chloroplast] + 0.0105954 prot_G00948 [chloroplast] + 0.00721216 prot_G00996 [chloroplast] + 0.0170967 prot_G01637 [chloroplast] + 0.0118793 prot_G01662 [chloroplast] + 0.0033811 prot_G01701 [chloroplast] + 0.0266649 prot_G01722 [chloroplast] + 0.0144323 prot_P56761 [chloroplast] + 0.00342562 prot_P56779 [chloroplast] + 0.00150243 prot_P56781 [chloroplast] + 0.0025454 prot_P56782 [chloroplast] + 0.00239724 prot_P56790 [chloroplast] + 0.00163125 prot_P60129 [chloroplast] + 0.00139477 prot_P61839 [chloroplast] + 0.00161446 prot_P62095 [chloroplast] + 0.00152104 prot_P62100 [chloroplast] + 0.00138054 prot_P62109 [chloroplast] + 0.00172321 prot_P62113 [chloroplast] -> O2, oxygen [chloroplast] + 4 H+, proton [thylakoidLumen] + 2 Plastoquinol-9 [chloroplast]. photosystem II (EC 1.10.3.9), encoded by ATSah_0_CG10150 and ATSah_0_CG10620 and ATSah_0_CG10890 and ATSah_0_CG10980 and ATSah_0_1G15510 and ATSah_0_1G42560 and ATSah_0_1G60130 and ATSah_0_1G70900 and ATSah_0_2G15380 and ATSah_0_2G30860 and ATSah_0_3G30240 and ATSah_0_3G46130 and ATSah_0_4G29200 and AtCg00070 and AtCg00080 and AtCg00220 and AtCg00270 and AtCg00300 and AtCg00550 and AtCg00560 and AtCg00570 and AtCg00580 and AtCg00690 and AtCg00700.
- 2 H2O, water [chloroplast] + 4 H+, proton [chloroplast] + 4 Photon [chloroplast] + 2 Plastoquinone-9 [chloroplast] + 0.0101535 prot_G00236 [chloroplast] + 0.00851752 prot_G00247 [chloroplast] + 0.0043989 prot_G00294 [chloroplast] + 0.00585607 prot_G00357 [chloroplast] + 0.00411388 prot_G00602 [chloroplast] + 0.00354605 prot_G00645 [chloroplast] + 0.00334461 prot_G00899 [chloroplast] + 0.0105954 prot_G00948 [chloroplast] + 0.00721216 prot_G00996 [chloroplast] + 0.0033811 prot_G01591 [chloroplast] + 0.0118793 prot_G01662 [chloroplast] + 0.0170967 prot_G01712 [chloroplast] + 0.0266649 prot_G01722 [chloroplast] + 0.0144323 prot_P56761 [chloroplast] + 0.00342562 prot_P56779 [chloroplast] + 0.00150243 prot_P56781 [chloroplast] + 0.0025454 prot_P56782 [chloroplast] + 0.00239724 prot_P56790 [chloroplast] + 0.00163125 prot_P60129 [chloroplast] + 0.00139477 prot_P61839 [chloroplast] + 0.00161446 prot_P62095 [chloroplast] + 0.00152104 prot_P62100 [chloroplast] + 0.00138054 prot_P62109 [chloroplast] + 0.00172321 prot_P62113 [chloroplast] -> O2, oxygen [chloroplast] + 4 H+, proton [thylakoidLumen] + 2 Plastoquinol-9 [chloroplast]. photosystem II (EC 1.10.3.9), encoded by ATSah_0_CG10150 and ATSah_0_CG10620 and ATSah_0_CG10880 and ATSah_0_CG10990 and ATSah_0_1G15510 and ATSah_0_1G42560 and ATSah_0_1G60130 and ATSah_0_1G70900 and ATSah_0_2G15380 and ATSah_0_2G30860 and ATSah_0_3G30240 and ATSah_0_3G46130 and ATSah_0_4G29200 and AtCg00070 and AtCg00080 and AtCg00220 and AtCg00270 and AtCg00300 and AtCg00550 and AtCg00560 and AtCg00570 and AtCg00580 and AtCg00690 and AtCg00700.
- 2 H2O, water [chloroplast] + 4 H+, proton [chloroplast] + 4 Photon [chloroplast] + 2 Plastoquinone-9 [chloroplast] + 0.0101535 prot_G00236 [chloroplast] + 0.00851752 prot_G00247 [chloroplast] + 0.0043989 prot_G00294 [chloroplast] + 0.00585607 prot_G00357 [chloroplast] + 0.00411388 prot_G00602 [chloroplast] + 0.00354605 prot_G00645 [chloroplast] + 0.00334461 prot_G00899 [chloroplast] + 0.0105954 prot_G00948 [chloroplast] + 0.00721216 prot_G00996 [chloroplast] + 0.0170967 prot_G01606 [chloroplast] + 0.0033811 prot_G01701 [chloroplast] + 0.0118793 prot_G01704 [chloroplast] + 0.0266649 prot_G01722 [chloroplast] + 0.0144323 prot_P56761 [chloroplast] + 0.00342562 prot_P56779 [chloroplast] + 0.00150243 prot_P56781 [chloroplast] + 0.0025454 prot_P56782 [chloroplast] + 0.00239724 prot_P56790 [chloroplast] + 0.00163125 prot_P60129 [chloroplast] + 0.00139477 prot_P61839 [chloroplast] + 0.00161446 prot_P62095 [chloroplast] + 0.00152104 prot_P62100 [chloroplast] + 0.00138054 prot_P62109 [chloroplast] + 0.00172321 prot_P62113 [chloroplast] -> O2, oxygen [chloroplast] + 4 H+, proton [thylakoidLumen] + 2 Plastoquinol-9 [chloroplast]. photosystem II (EC 1.10.3.9), encoded by ATSah_0_CG10040 and ATSah_0_CG10620 and ATSah_0_CG10890 and ATSah_0_CG11090 and ATSah_0_1G15510 and ATSah_0_1G42560 and ATSah_0_1G60130 and ATSah_0_1G70900 and ATSah_0_2G15380 and ATSah_0_2G30860 and ATSah_0_3G30240 and ATSah_0_3G46130 and ATSah_0_4G29200 and AtCg00070 and AtCg00080 and AtCg00220 and AtCg00270 and AtCg00300 and AtCg00550 and AtCg00560 and AtCg00570 and AtCg00580 and AtCg00690 and AtCg00700.
- 2 H2O, water [chloroplast] + 4 H+, proton [chloroplast] + 4 Photon [chloroplast] + 2 Plastoquinone-9 [chloroplast] + 0.0101535 prot_G00236 [chloroplast] + 0.00851752 prot_G00247 [chloroplast] + 0.0043989 prot_G00294 [chloroplast] + 0.00585607 prot_G00357 [chloroplast] + 0.00411388 prot_G00602 [chloroplast] + 0.00354605 prot_G00645 [chloroplast] + 0.00334461 prot_G00899 [chloroplast] + 0.0105954 prot_G00948 [chloroplast] + 0.00721216 prot_G00996 [chloroplast] + 0.0033811 prot_G01673 [chloroplast] + 0.0118793 prot_G01704 [chloroplast] + 0.0170967 prot_G01712 [chloroplast] + 0.0266649 prot_G01722 [chloroplast] + 0.0144323 prot_P56761 [chloroplast] + 0.00342562 prot_P56779 [chloroplast] + 0.00150243 prot_P56781 [chloroplast] + 0.0025454 prot_P56782 [chloroplast] + 0.00239724 prot_P56790 [chloroplast] + 0.00163125 prot_P60129 [chloroplast] + 0.00139477 prot_P61839 [chloroplast] + 0.00161446 prot_P62095 [chloroplast] + 0.00152104 prot_P62100 [chloroplast] + 0.00138054 prot_P62109 [chloroplast] + 0.00172321 prot_P62113 [chloroplast] -> O2, oxygen [chloroplast] + 4 H+, proton [thylakoidLumen] + 2 Plastoquinol-9 [chloroplast]. photosystem II (EC 1.10.3.9), encoded by ATSah_0_CG10040 and ATSah_0_CG10620 and ATSah_0_CG10880 and ATSah_0_CG11100 and ATSah_0_1G15510 and ATSah_0_1G42560 and ATSah_0_1G60130 and ATSah_0_1G70900 and ATSah_0_2G15380 and ATSah_0_2G30860 and ATSah_0_3G30240 and ATSah_0_3G46130 and ATSah_0_4G29200 and AtCg00070 and AtCg00080 and AtCg00220 and AtCg00270 and AtCg00300 and AtCg00550 and AtCg00560 and AtCg00570 and AtCg00580 and AtCg00690 and AtCg00700.
- 2 H2O, water [chloroplast] + 4 H+, proton [chloroplast] + 4 Photon [chloroplast] + 2 Plastoquinone-9 [chloroplast] + 0.0101535 prot_G00236 [chloroplast] + 0.00851752 prot_G00247 [chloroplast] + 0.0043989 prot_G00294 [chloroplast] + 0.00585607 prot_G00357 [chloroplast] + 0.00411388 prot_G00602 [chloroplast] + 0.00354605 prot_G00645 [chloroplast] + 0.00334461 prot_G00899 [chloroplast] + 0.0105954 prot_G00948 [chloroplast] + 0.00721216 prot_G00996 [chloroplast] + 0.0033811 prot_G01591 [chloroplast] + 0.0170967 prot_G01606 [chloroplast] + 0.0115563 prot_G01681 [chloroplast] + 0.0266649 prot_G01748 [chloroplast] + 0.0144323 prot_P56761 [chloroplast] + 0.00342562 prot_P56779 [chloroplast] + 0.00150243 prot_P56781 [chloroplast] + 0.0025454 prot_P56782 [chloroplast] + 0.00239724 prot_P56790 [chloroplast] + 0.00163125 prot_P60129 [chloroplast] + 0.00139477 prot_P61839 [chloroplast] + 0.00161446 prot_P62095 [chloroplast] + 0.00152104 prot_P62100 [chloroplast] + 0.00138054 prot_P62109 [chloroplast] + 0.00172321 prot_P62113 [chloroplast] -> O2, oxygen [chloroplast] + 4 H+, proton [thylakoidLumen] + 2 Plastoquinol-9 [chloroplast]. photosystem II (EC 1.10.3.9), encoded by ATSah_0_CG10210 and ATSah_0_CG10340 and ATSah_0_CG10990 and ATSah_0_CG11090 and ATSah_0_1G15510 and ATSah_0_1G42560 and ATSah_0_1G60130 and ATSah_0_1G70900 and ATSah_0_2G15380 and ATSah_0_2G30860 and ATSah_0_3G30240 and ATSah_0_3G46130 and ATSah_0_4G29200 and AtCg00070 and AtCg00080 and AtCg00220 and AtCg00270 and AtCg00300 and AtCg00550 and AtCg00560 and AtCg00570 and AtCg00580 and AtCg00690 and AtCg00700.
- 2 H2O, water [chloroplast] + 4 H+, proton [chloroplast] + 4 Photon [chloroplast] + 2 Plastoquinone-9 [chloroplast] + 0.0101535 prot_G00236 [chloroplast] + 0.00851752 prot_G00247 [chloroplast] + 0.0043989 prot_G00294 [chloroplast] + 0.00585607 prot_G00357 [chloroplast] + 0.00411388 prot_G00602 [chloroplast] + 0.00354605 prot_G00645 [chloroplast] + 0.00334461 prot_G00899 [chloroplast] + 0.0105954 prot_G00948 [chloroplast] + 0.00721216 prot_G00996 [chloroplast] + 0.0170967 prot_G01637 [chloroplast] + 0.0033811 prot_G01673 [chloroplast] + 0.0115563 prot_G01681 [chloroplast] + 0.0266649 prot_G01748 [chloroplast] + 0.0144323 prot_P56761 [chloroplast] + 0.00342562 prot_P56779 [chloroplast] + 0.00150243 prot_P56781 [chloroplast] + 0.0025454 prot_P56782 [chloroplast] + 0.00239724 prot_P56790 [chloroplast] + 0.00163125 prot_P60129 [chloroplast] + 0.00139477 prot_P61839 [chloroplast] + 0.00161446 prot_P62095 [chloroplast] + 0.00152104 prot_P62100 [chloroplast] + 0.00138054 prot_P62109 [chloroplast] + 0.00172321 prot_P62113 [chloroplast] -> O2, oxygen [chloroplast] + 4 H+, proton [thylakoidLumen] + 2 Plastoquinol-9 [chloroplast]. photosystem II (EC 1.10.3.9), encoded by ATSah_0_CG10210 and ATSah_0_CG10340 and ATSah_0_CG10980 and ATSah_0_CG11100 and ATSah_0_1G15510 and ATSah_0_1G42560 and ATSah_0_1G60130 and ATSah_0_1G70900 and ATSah_0_2G15380 and ATSah_0_2G30860 and ATSah_0_3G30240 and ATSah_0_3G46130 and ATSah_0_4G29200 and AtCg00070 and AtCg00080 and AtCg00220 and AtCg00270 and AtCg00300 and AtCg00550 and AtCg00560 and AtCg00570 and AtCg00580 and AtCg00690 and AtCg00700.
- 2 H2O, water [chloroplast] + 4 H+, proton [chloroplast] + 4 Photon [chloroplast] + 2 Plastoquinone-9 [chloroplast] + 0.0101535 prot_G00236 [chloroplast] + 0.00851752 prot_G00247 [chloroplast] + 0.0043989 prot_G00294 [chloroplast] + 0.00585607 prot_G00357 [chloroplast] + 0.00411388 prot_G00602 [chloroplast] + 0.00354605 prot_G00645 [chloroplast] + 0.00334461 prot_G00899 [chloroplast] + 0.0105954 prot_G00948 [chloroplast] + 0.00721216 prot_G00996 [chloroplast] + 0.0033811 prot_G01591 [chloroplast] + 0.0170967 prot_G01637 [chloroplast] + 0.0118793 prot_G01704 [chloroplast] + 0.0266649 prot_G01722 [chloroplast] + 0.0144323 prot_P56761 [chloroplast] + 0.00342562 prot_P56779 [chloroplast] + 0.00150243 prot_P56781 [chloroplast] + 0.0025454 prot_P56782 [chloroplast] + 0.00239724 prot_P56790 [chloroplast] + 0.00163125 prot_P60129 [chloroplast] + 0.00139477 prot_P61839 [chloroplast] + 0.00161446 prot_P62095 [chloroplast] + 0.00152104 prot_P62100 [chloroplast] + 0.00138054 prot_P62109 [chloroplast] + 0.00172321 prot_P62113 [chloroplast] -> O2, oxygen [chloroplast] + 4 H+, proton [thylakoidLumen] + 2 Plastoquinol-9 [chloroplast]. photosystem II (EC 1.10.3.9), encoded by ATSah_0_CG10040 and ATSah_0_CG10620 and ATSah_0_CG10980 and ATSah_0_CG10990 and ATSah_0_1G15510 and ATSah_0_1G42560 and ATSah_0_1G60130 and ATSah_0_1G70900 and ATSah_0_2G15380 and ATSah_0_2G30860 and ATSah_0_3G30240 and ATSah_0_3G46130 and ATSah_0_4G29200 and AtCg00070 and AtCg00080 and AtCg00220 and AtCg00270 and AtCg00300 and AtCg00550 and AtCg00560 and AtCg00570 and AtCg00580 and AtCg00690 and AtCg00700.
- 2 H2O, water [chloroplast] + 4 H+, proton [chloroplast] + 4 Photon [chloroplast] + 2 Plastoquinone-9 [chloroplast] + 0.0101535 prot_G00236 [chloroplast] + 0.00851752 prot_G00247 [chloroplast] + 0.0043989 prot_G00294 [chloroplast] + 0.00585607 prot_G00357 [chloroplast] + 0.00411388 prot_G00602 [chloroplast] + 0.00354605 prot_G00645 [chloroplast] + 0.00334461 prot_G00899 [chloroplast] + 0.0105954 prot_G00948 [chloroplast] + 0.00721216 prot_G00996 [chloroplast] + 0.0266649 prot_G01579 [chloroplast] + 0.0170967 prot_G01606 [chloroplast] + 0.0118793 prot_G01662 [chloroplast] + 0.0033811 prot_G01701 [chloroplast] + 0.0144323 prot_P56761 [chloroplast] + 0.00342562 prot_P56779 [chloroplast] + 0.00150243 prot_P56781 [chloroplast] + 0.0025454 prot_P56782 [chloroplast] + 0.00239724 prot_P56790 [chloroplast] + 0.00163125 prot_P60129 [chloroplast] + 0.00139477 prot_P61839 [chloroplast] + 0.00161446 prot_P62095 [chloroplast] + 0.00152104 prot_P62100 [chloroplast] + 0.00138054 prot_P62109 [chloroplast] + 0.00172321 prot_P62113 [chloroplast] -> O2, oxygen [chloroplast] + 4 H+, proton [thylakoidLumen] + 2 Plastoquinol-9 [chloroplast]. photosystem II (EC 1.10.3.9), encoded by ATSah_0_CG10150 and ATSah_0_CG10480 and ATSah_0_CG10890 and ATSah_0_CG11090 and ATSah_0_1G15510 and ATSah_0_1G42560 and ATSah_0_1G60130 and ATSah_0_1G70900 and ATSah_0_2G15380 and ATSah_0_2G30860 and ATSah_0_3G30240 and ATSah_0_3G46130 and ATSah_0_4G29200 and AtCg00070 and AtCg00080 and AtCg00220 and AtCg00270 and AtCg00300 and AtCg00550 and AtCg00560 and AtCg00570 and AtCg00580 and AtCg00690 and AtCg00700.
- 2 H2O, water [chloroplast] + 4 H+, proton [chloroplast] + 4 Photon [chloroplast] + 2 Plastoquinone-9 [chloroplast] + 0.0101535 prot_G00236 [chloroplast] + 0.00851752 prot_G00247 [chloroplast] + 0.0043989 prot_G00294 [chloroplast] + 0.00585607 prot_G00357 [chloroplast] + 0.00411388 prot_G00602 [chloroplast] + 0.00354605 prot_G00645 [chloroplast] + 0.00334461 prot_G00899 [chloroplast] + 0.00721216 prot_G00996 [chloroplast] + 0.0106338 prot_G01424 [chloroplast] + 0.0170967 prot_G01637 [chloroplast] + 0.0033811 prot_G01673 [chloroplast] + 0.0118793 prot_G01719 [chloroplast] + 0.0266649 prot_G01748 [chloroplast] + 0.0144323 prot_P56761 [chloroplast] + 0.00342562 prot_P56779 [chloroplast] + 0.00150243 prot_P56781 [chloroplast] + 0.0025454 prot_P56782 [chloroplast] + 0.00239724 prot_P56790 [chloroplast] + 0.00163125 prot_P60129 [chloroplast] + 0.00139477 prot_P61839 [chloroplast] + 0.00161446 prot_P62095 [chloroplast] + 0.00152104 prot_P62100 [chloroplast] + 0.00138054 prot_P62109 [chloroplast] + 0.00172321 prot_P62113 [chloroplast] -> O2, oxygen [chloroplast] + 4 H+, proton [thylakoidLumen] + 2 Plastoquinol-9 [chloroplast]. photosystem II (EC 1.10.3.9), encoded by ATSah_0_CG10210 and ATSah_0_CG10980 and ATSah_0_CG11100 and ATSah_0_CG11620 and ATSah_0_1G15510 and ATSah_0_1G42560 and ATSah_0_1G60130 and ATSah_0_1G70900 and ATSah_0_2G15380 and ATSah_0_2G30860 and ATSah_0_3G30240 and ATSah_0_4G29200 and ATSah_0_5G64760 and AtCg00070 and AtCg00080 and AtCg00220 and AtCg00270 and AtCg00300 and AtCg00550 and AtCg00560 and AtCg00570 and AtCg00580 and AtCg00690 and AtCg00700.
- 2 H2O, water [chloroplast] + 4 H+, proton [chloroplast] + 4 Photon [chloroplast] + 2 Plastoquinone-9 [chloroplast] + 0.0101535 prot_G00236 [chloroplast] + 0.00851752 prot_G00247 [chloroplast] + 0.0043989 prot_G00294 [chloroplast] + 0.00585607 prot_G00357 [chloroplast] + 0.00411388 prot_G00602 [chloroplast] + 0.00354605 prot_G00645 [chloroplast] + 0.00334461 prot_G00899 [chloroplast] + 0.0105954 prot_G00948 [chloroplast] + 0.00721216 prot_G00996 [chloroplast] + 0.0266649 prot_G01579 [chloroplast] + 0.0118793 prot_G01662 [chloroplast] + 0.0033811 prot_G01673 [chloroplast] + 0.0170967 prot_G01712 [chloroplast] + 0.0144323 prot_P56761 [chloroplast] + 0.00342562 prot_P56779 [chloroplast] + 0.00150243 prot_P56781 [chloroplast] + 0.0025454 prot_P56782 [chloroplast] + 0.00239724 prot_P56790 [chloroplast] + 0.00163125 prot_P60129 [chloroplast] + 0.00139477 prot_P61839 [chloroplast] + 0.00161446 prot_P62095 [chloroplast] + 0.00152104 prot_P62100 [chloroplast] + 0.00138054 prot_P62109 [chloroplast] + 0.00172321 prot_P62113 [chloroplast] -> O2, oxygen [chloroplast] + 4 H+, proton [thylakoidLumen] + 2 Plastoquinol-9 [chloroplast]. photosystem II (EC 1.10.3.9), encoded by ATSah_0_CG10150 and ATSah_0_CG10480 and ATSah_0_CG10880 and ATSah_0_CG11100 and ATSah_0_1G15510 and ATSah_0_1G42560 and ATSah_0_1G60130 and ATSah_0_1G70900 and ATSah_0_2G15380 and ATSah_0_2G30860 and ATSah_0_3G30240 and ATSah_0_3G46130 and ATSah_0_4G29200 and AtCg00070 and AtCg00080 and AtCg00220 and AtCg00270 and AtCg00300 and AtCg00550 and AtCg00560 and AtCg00570 and AtCg00580 and AtCg00690 and AtCg00700.
- 2 H2O, water [chloroplast] + 4 H+, proton [chloroplast] + 4 Photon [chloroplast] + 2 Plastoquinone-9 [chloroplast] + 0.0101535 prot_G00236 [chloroplast] + 0.00851752 prot_G00247 [chloroplast] + 0.0043989 prot_G00294 [chloroplast] + 0.00585607 prot_G00357 [chloroplast] + 0.00411388 prot_G00602 [chloroplast] + 0.00354605 prot_G00645 [chloroplast] + 0.00334461 prot_G00899 [chloroplast] + 0.0105954 prot_G00948 [chloroplast] + 0.00721216 prot_G00996 [chloroplast] + 0.0266649 prot_G01579 [chloroplast] + 0.0033811 prot_G01591 [chloroplast] + 0.0170967 prot_G01637 [chloroplast] + 0.0118793 prot_G01662 [chloroplast] + 0.0144323 prot_P56761 [chloroplast] + 0.00342562 prot_P56779 [chloroplast] + 0.00150243 prot_P56781 [chloroplast] + 0.0025454 prot_P56782 [chloroplast] + 0.00239724 prot_P56790 [chloroplast] + 0.00163125 prot_P60129 [chloroplast] + 0.00139477 prot_P61839 [chloroplast] + 0.00161446 prot_P62095 [chloroplast] + 0.00152104 prot_P62100 [chloroplast] + 0.00138054 prot_P62109 [chloroplast] + 0.00172321 prot_P62113 [chloroplast] -> O2, oxygen [chloroplast] + 4 H+, proton [thylakoidLumen] + 2 Plastoquinol-9 [chloroplast]. photosystem II (EC 1.10.3.9), encoded by ATSah_0_CG10150 and ATSah_0_CG10480 and ATSah_0_CG10980 and ATSah_0_CG10990 and ATSah_0_1G15510 and ATSah_0_1G42560 and ATSah_0_1G60130 and ATSah_0_1G70900 and ATSah_0_2G15380 and ATSah_0_2G30860 and ATSah_0_3G30240 and ATSah_0_3G46130 and ATSah_0_4G29200 and AtCg00070 and AtCg00080 and AtCg00220 and AtCg00270 and AtCg00300 and AtCg00550 and AtCg00560 and AtCg00570 and AtCg00580 and AtCg00690 and AtCg00700.
- 2 H2O, water [chloroplast] + 4 H+, proton [chloroplast] + 4 Photon [chloroplast] + 2 Plastoquinone-9 [chloroplast] + 0.0101535 prot_G00236 [chloroplast] + 0.00851752 prot_G00247 [chloroplast] + 0.0043989 prot_G00294 [chloroplast] + 0.00585607 prot_G00357 [chloroplast] + 0.00411388 prot_G00602 [chloroplast] + 0.00354605 prot_G00645 [chloroplast] + 0.00334461 prot_G00899 [chloroplast] + 0.0105954 prot_G00948 [chloroplast] + 0.00721216 prot_G00996 [chloroplast] + 0.0266649 prot_G01579 [chloroplast] + 0.0033811 prot_G01591 [chloroplast] + 0.0170967 prot_G01606 [chloroplast] + 0.0118793 prot_G01704 [chloroplast] + 0.0144323 prot_P56761 [chloroplast] + 0.00342562 prot_P56779 [chloroplast] + 0.00150243 prot_P56781 [chloroplast] + 0.0025454 prot_P56782 [chloroplast] + 0.00239724 prot_P56790 [chloroplast] + 0.00163125 prot_P60129 [chloroplast] + 0.00139477 prot_P61839 [chloroplast] + 0.00161446 prot_P62095 [chloroplast] + 0.00152104 prot_P62100 [chloroplast] + 0.00138054 prot_P62109 [chloroplast] + 0.00172321 prot_P62113 [chloroplast] -> O2, oxygen [chloroplast] + 4 H+, proton [thylakoidLumen] + 2 Plastoquinol-9 [chloroplast]. photosystem II (EC 1.10.3.9), encoded by ATSah_0_CG10040 and ATSah_0_CG10480 and ATSah_0_CG10990 and ATSah_0_CG11090 and ATSah_0_1G15510 and ATSah_0_1G42560 and ATSah_0_1G60130 and ATSah_0_1G70900 and ATSah_0_2G15380 and ATSah_0_2G30860 and ATSah_0_3G30240 and ATSah_0_3G46130 and ATSah_0_4G29200 and AtCg00070 and AtCg00080 and AtCg00220 and AtCg00270 and AtCg00300 and AtCg00550 and AtCg00560 and AtCg00570 and AtCg00580 and AtCg00690 and AtCg00700.
- 2 H2O, water [chloroplast] + 4 H+, proton [chloroplast] + 4 Photon [chloroplast] + 2 Plastoquinone-9 [chloroplast] + 0.0101535 prot_G00236 [chloroplast] + 0.00851752 prot_G00247 [chloroplast] + 0.0043989 prot_G00294 [chloroplast] + 0.00585607 prot_G00357 [chloroplast] + 0.00411388 prot_G00602 [chloroplast] + 0.00354605 prot_G00645 [chloroplast] + 0.00334461 prot_G00899 [chloroplast] + 0.0105954 prot_G00948 [chloroplast] + 0.00721216 prot_G00996 [chloroplast] + 0.0266649 prot_G01579 [chloroplast] + 0.0170967 prot_G01637 [chloroplast] + 0.0033811 prot_G01673 [chloroplast] + 0.0118793 prot_G01704 [chloroplast] + 0.0144323 prot_P56761 [chloroplast] + 0.00342562 prot_P56779 [chloroplast] + 0.00150243 prot_P56781 [chloroplast] + 0.0025454 prot_P56782 [chloroplast] + 0.00239724 prot_P56790 [chloroplast] + 0.00163125 prot_P60129 [chloroplast] + 0.00139477 prot_P61839 [chloroplast] + 0.00161446 prot_P62095 [chloroplast] + 0.00152104 prot_P62100 [chloroplast] + 0.00138054 prot_P62109 [chloroplast] + 0.00172321 prot_P62113 [chloroplast] -> O2, oxygen [chloroplast] + 4 H+, proton [thylakoidLumen] + 2 Plastoquinol-9 [chloroplast]. photosystem II (EC 1.10.3.9), encoded by ATSah_0_CG10040 and ATSah_0_CG10480 and ATSah_0_CG10980 and ATSah_0_CG11100 and ATSah_0_1G15510 and ATSah_0_1G42560 and ATSah_0_1G60130 and ATSah_0_1G70900 and ATSah_0_2G15380 and ATSah_0_2G30860 and ATSah_0_3G30240 and ATSah_0_3G46130 and ATSah_0_4G29200 and AtCg00070 and AtCg00080 and AtCg00220 and AtCg00270 and AtCg00300 and AtCg00550 and AtCg00560 and AtCg00570 and AtCg00580 and AtCg00690 and AtCg00700.
- 2 H2O, water [chloroplast] + 4 H+, proton [chloroplast] + 4 Photon [chloroplast] + 2 Plastoquinone-9 [chloroplast] + 0.0101535 prot_G00236 [chloroplast] + 0.00851752 prot_G00247 [chloroplast] + 0.0043989 prot_G00294 [chloroplast] + 0.00585607 prot_G00357 [chloroplast] + 0.00411388 prot_G00602 [chloroplast] + 0.00354605 prot_G00645 [chloroplast] + 0.00334461 prot_G00899 [chloroplast] + 0.0105954 prot_G00948 [chloroplast] + 0.00721216 prot_G00996 [chloroplast] + 0.0266649 prot_G01579 [chloroplast] + 0.0115563 prot_G01681 [chloroplast] + 0.0033811 prot_G01701 [chloroplast] + 0.0170967 prot_G01712 [chloroplast] + 0.0144323 prot_P56761 [chloroplast] + 0.00342562 prot_P56779 [chloroplast] + 0.00150243 prot_P56781 [chloroplast] + 0.0025454 prot_P56782 [chloroplast] + 0.00239724 prot_P56790 [chloroplast] + 0.00163125 prot_P60129 [chloroplast] + 0.00139477 prot_P61839 [chloroplast] + 0.00161446 prot_P62095 [chloroplast] + 0.00152104 prot_P62100 [chloroplast] + 0.00138054 prot_P62109 [chloroplast] + 0.00172321 prot_P62113 [chloroplast] -> O2, oxygen [chloroplast] + 4 H+, proton [thylakoidLumen] + 2 Plastoquinol-9 [chloroplast]. photosystem II (EC 1.10.3.9), encoded by ATSah_0_CG10340 and ATSah_0_CG10480 and ATSah_0_CG10880 and ATSah_0_CG10890 and ATSah_0_1G15510 and ATSah_0_1G42560 and ATSah_0_1G60130 and ATSah_0_1G70900 and ATSah_0_2G15380 and ATSah_0_2G30860 and ATSah_0_3G30240 and ATSah_0_3G46130 and ATSah_0_4G29200 and AtCg00070 and AtCg00080 and AtCg00220 and AtCg00270 and AtCg00300 and AtCg00550 and AtCg00560 and AtCg00570 and AtCg00580 and AtCg00690 and AtCg00700.
- 2 H2O, water [chloroplast] + 4 H+, proton [chloroplast] + 4 Photon [chloroplast] + 2 Plastoquinone-9 [chloroplast] + 0.0101535 prot_G00236 [chloroplast] + 0.00851752 prot_G00247 [chloroplast] + 0.0043989 prot_G00294 [chloroplast] + 0.00585607 prot_G00357 [chloroplast] + 0.00411388 prot_G00602 [chloroplast] + 0.00354605 prot_G00645 [chloroplast] + 0.00334461 prot_G00899 [chloroplast] + 0.0105954 prot_G00948 [chloroplast] + 0.00721216 prot_G00996 [chloroplast] + 0.0118793 prot_G01662 [chloroplast] + 0.0033811 prot_G01701 [chloroplast] + 0.0170967 prot_G01712 [chloroplast] + 0.0266649 prot_G01737 [chloroplast] + 0.0144323 prot_P56761 [chloroplast] + 0.00342562 prot_P56779 [chloroplast] + 0.00150243 prot_P56781 [chloroplast] + 0.0025454 prot_P56782 [chloroplast] + 0.00239724 prot_P56790 [chloroplast] + 0.00163125 prot_P60129 [chloroplast] + 0.00139477 prot_P61839 [chloroplast] + 0.00161446 prot_P62095 [chloroplast] + 0.00152104 prot_P62100 [chloroplast] + 0.00138054 prot_P62109 [chloroplast] + 0.00172321 prot_P62113 [chloroplast] -> O2, oxygen [chloroplast] + 4 H+, proton [thylakoidLumen] + 2 Plastoquinol-9 [chloroplast]. photosystem II (EC 1.10.3.9), encoded by ATSah_0_CG10150 and ATSah_0_CG10660 and ATSah_0_CG10880 and ATSah_0_CG10890 and ATSah_0_1G15510 and ATSah_0_1G42560 and ATSah_0_1G60130 and ATSah_0_1G70900 and ATSah_0_2G15380 and ATSah_0_2G30860 and ATSah_0_3G30240 and ATSah_0_3G46130 and ATSah_0_4G29200 and AtCg00070 and AtCg00080 and AtCg00220 and AtCg00270 and AtCg00300 and AtCg00550 and AtCg00560 and AtCg00570 and AtCg00580 and AtCg00690 and AtCg00700.
- 2 H2O, water [chloroplast] + 4 H+, proton [chloroplast] + 4 Photon [chloroplast] + 2 Plastoquinone-9 [chloroplast] + 0.0101535 prot_G00236 [chloroplast] + 0.00851752 prot_G00247 [chloroplast] + 0.0043989 prot_G00294 [chloroplast] + 0.00585607 prot_G00357 [chloroplast] + 0.00411388 prot_G00602 [chloroplast] + 0.00354605 prot_G00645 [chloroplast] + 0.00334461 prot_G00899 [chloroplast] + 0.0105954 prot_G00948 [chloroplast] + 0.00721216 prot_G00996 [chloroplast] + 0.0266649 prot_G01623 [chloroplast] + 0.0170967 prot_G01637 [chloroplast] + 0.0118793 prot_G01662 [chloroplast] + 0.0033811 prot_G01701 [chloroplast] + 0.0144323 prot_P56761 [chloroplast] + 0.00342562 prot_P56779 [chloroplast] + 0.00150243 prot_P56781 [chloroplast] + 0.0025454 prot_P56782 [chloroplast] + 0.00239724 prot_P56790 [chloroplast] + 0.00163125 prot_P60129 [chloroplast] + 0.00139477 prot_P61839 [chloroplast] + 0.00161446 prot_P62095 [chloroplast] + 0.00152104 prot_P62100 [chloroplast] + 0.00138054 prot_P62109 [chloroplast] + 0.00172321 prot_P62113 [chloroplast] -> O2, oxygen [chloroplast] + 4 H+, proton [thylakoidLumen] + 2 Plastoquinol-9 [chloroplast]. photosystem II (EC 1.10.3.9), encoded by ATSah_0_CG10150 and ATSah_0_CG10560 and ATSah_0_CG10890 and ATSah_0_CG10980 and ATSah_0_1G15510 and ATSah_0_1G42560 and ATSah_0_1G60130 and ATSah_0_1G70900 and ATSah_0_2G15380 and ATSah_0_2G30860 and ATSah_0_3G30240 and ATSah_0_3G46130 and ATSah_0_4G29200 and AtCg00070 and AtCg00080 and AtCg00220 and AtCg00270 and AtCg00300 and AtCg00550 and AtCg00560 and AtCg00570 and AtCg00580 and AtCg00690 and AtCg00700.
- 2 H2O, water [chloroplast] + 4 H+, proton [chloroplast] + 4 Photon [chloroplast] + 2 Plastoquinone-9 [chloroplast] + 0.0101535 prot_G00236 [chloroplast] + 0.00851752 prot_G00247 [chloroplast] + 0.0043989 prot_G00294 [chloroplast] + 0.00585607 prot_G00357 [chloroplast] + 0.00411388 prot_G00602 [chloroplast] + 0.00354605 prot_G00645 [chloroplast] + 0.00334461 prot_G00899 [chloroplast] + 0.0105954 prot_G00948 [chloroplast] + 0.00721216 prot_G00996 [chloroplast] + 0.0033811 prot_G01591 [chloroplast] + 0.0266649 prot_G01623 [chloroplast] + 0.0118793 prot_G01662 [chloroplast] + 0.0170967 prot_G01712 [chloroplast] + 0.0144323 prot_P56761 [chloroplast] + 0.00342562 prot_P56779 [chloroplast] + 0.00150243 prot_P56781 [chloroplast] + 0.0025454 prot_P56782 [chloroplast] + 0.00239724 prot_P56790 [chloroplast] + 0.00163125 prot_P60129 [chloroplast] + 0.00139477 prot_P61839 [chloroplast] + 0.00161446 prot_P62095 [chloroplast] + 0.00152104 prot_P62100 [chloroplast] + 0.00138054 prot_P62109 [chloroplast] + 0.00172321 prot_P62113 [chloroplast] -> O2, oxygen [chloroplast] + 4 H+, proton [thylakoidLumen] + 2 Plastoquinol-9 [chloroplast]. photosystem II (EC 1.10.3.9), encoded by ATSah_0_CG10150 and ATSah_0_CG10560 and ATSah_0_CG10880 and ATSah_0_CG10990 and ATSah_0_1G15510 and ATSah_0_1G42560 and ATSah_0_1G60130 and ATSah_0_1G70900 and ATSah_0_2G15380 and ATSah_0_2G30860 and ATSah_0_3G30240 and ATSah_0_3G46130 and ATSah_0_4G29200 and AtCg00070 and AtCg00080 and AtCg00220 and AtCg00270 and AtCg00300 and AtCg00550 and AtCg00560 and AtCg00570 and AtCg00580 and AtCg00690 and AtCg00700.
- 2 H2O, water [chloroplast] + 4 H+, proton [chloroplast] + 4 Photon [chloroplast] + 2 Plastoquinone-9 [chloroplast] + 0.0101535 prot_G00236 [chloroplast] + 0.00851752 prot_G00247 [chloroplast] + 0.0043989 prot_G00294 [chloroplast] + 0.00585607 prot_G00357 [chloroplast] + 0.00411388 prot_G00602 [chloroplast] + 0.00354605 prot_G00645 [chloroplast] + 0.00334461 prot_G00899 [chloroplast] + 0.0105954 prot_G00948 [chloroplast] + 0.00721216 prot_G00996 [chloroplast] + 0.0170967 prot_G01606 [chloroplast] + 0.0266649 prot_G01623 [chloroplast] + 0.0033811 prot_G01701 [chloroplast] + 0.0118793 prot_G01704 [chloroplast] + 0.0144323 prot_P56761 [chloroplast] + 0.00342562 prot_P56779 [chloroplast] + 0.00150243 prot_P56781 [chloroplast] + 0.0025454 prot_P56782 [chloroplast] + 0.00239724 prot_P56790 [chloroplast] + 0.00163125 prot_P60129 [chloroplast] + 0.00139477 prot_P61839 [chloroplast] + 0.00161446 prot_P62095 [chloroplast] + 0.00152104 prot_P62100 [chloroplast] + 0.00138054 prot_P62109 [chloroplast] + 0.00172321 prot_P62113 [chloroplast] -> O2, oxygen [chloroplast] + 4 H+, proton [thylakoidLumen] + 2 Plastoquinol-9 [chloroplast]. photosystem II (EC 1.10.3.9), encoded by ATSah_0_CG10040 and ATSah_0_CG10560 and ATSah_0_CG10890 and ATSah_0_CG11090 and ATSah_0_1G15510 and ATSah_0_1G42560 and ATSah_0_1G60130 and ATSah_0_1G70900 and ATSah_0_2G15380 and ATSah_0_2G30860 and ATSah_0_3G30240 and ATSah_0_3G46130 and ATSah_0_4G29200 and AtCg00070 and AtCg00080 and AtCg00220 and AtCg00270 and AtCg00300 and AtCg00550 and AtCg00560 and AtCg00570 and AtCg00580 and AtCg00690 and AtCg00700.
- 2 H2O, water [chloroplast] + 4 H+, proton [chloroplast] + 4 Photon [chloroplast] + 2 Plastoquinone-9 [chloroplast] + 0.0101535 prot_G00236 [chloroplast] + 0.00851752 prot_G00247 [chloroplast] + 0.0043989 prot_G00294 [chloroplast] + 0.00585607 prot_G00357 [chloroplast] + 0.00411388 prot_G00602 [chloroplast] + 0.00354605 prot_G00645 [chloroplast] + 0.00334461 prot_G00899 [chloroplast] + 0.0105954 prot_G00948 [chloroplast] + 0.00721216 prot_G00996 [chloroplast] + 0.0266649 prot_G01623 [chloroplast] + 0.0033811 prot_G01673 [chloroplast] + 0.0118793 prot_G01704 [chloroplast] + 0.0170967 prot_G01712 [chloroplast] + 0.0144323 prot_P56761 [chloroplast] + 0.00342562 prot_P56779 [chloroplast] + 0.00150243 prot_P56781 [chloroplast] + 0.0025454 prot_P56782 [chloroplast] + 0.00239724 prot_P56790 [chloroplast] + 0.00163125 prot_P60129 [chloroplast] + 0.00139477 prot_P61839 [chloroplast] + 0.00161446 prot_P62095 [chloroplast] + 0.00152104 prot_P62100 [chloroplast] + 0.00138054 prot_P62109 [chloroplast] + 0.00172321 prot_P62113 [chloroplast] -> O2, oxygen [chloroplast] + 4 H+, proton [thylakoidLumen] + 2 Plastoquinol-9 [chloroplast]. photosystem II (EC 1.10.3.9), encoded by ATSah_0_CG10040 and ATSah_0_CG10560 and ATSah_0_CG10880 and ATSah_0_CG11100 and ATSah_0_1G15510 and ATSah_0_1G42560 and ATSah_0_1G60130 and ATSah_0_1G70900 and ATSah_0_2G15380 and ATSah_0_2G30860 and ATSah_0_3G30240 and ATSah_0_3G46130 and ATSah_0_4G29200 and AtCg00070 and AtCg00080 and AtCg00220 and AtCg00270 and AtCg00300 and AtCg00550 and AtCg00560 and AtCg00570 and AtCg00580 and AtCg00690 and AtCg00700.
- 2 H2O, water [chloroplast] + 4 H+, proton [chloroplast] + 4 Photon [chloroplast] + 2 Plastoquinone-9 [chloroplast] + 0.0101535 prot_G00236 [chloroplast] + 0.00851752 prot_G00247 [chloroplast] + 0.0043989 prot_G00294 [chloroplast] + 0.00585607 prot_G00357 [chloroplast] + 0.00411388 prot_G00602 [chloroplast] + 0.00354605 prot_G00645 [chloroplast] + 0.00334461 prot_G00899 [chloroplast] + 0.00721216 prot_G00996 [chloroplast] + 0.0106338 prot_G01424 [chloroplast] + 0.0266649 prot_G01579 [chloroplast] + 0.0170967 prot_G01606 [chloroplast] + 0.0118793 prot_G01693 [chloroplast] + 0.0033811 prot_G01701 [chloroplast] + 0.0144323 prot_P56761 [chloroplast] + 0.00342562 prot_P56779 [chloroplast] + 0.00150243 prot_P56781 [chloroplast] + 0.0025454 prot_P56782 [chloroplast] + 0.00239724 prot_P56790 [chloroplast] + 0.00163125 prot_P60129 [chloroplast] + 0.00139477 prot_P61839 [chloroplast] + 0.00161446 prot_P62095 [chloroplast] + 0.00152104 prot_P62100 [chloroplast] + 0.00138054 prot_P62109 [chloroplast] + 0.00172321 prot_P62113 [chloroplast] -> O2, oxygen [chloroplast] + 4 H+, proton [thylakoidLumen] + 2 Plastoquinol-9 [chloroplast]. photosystem II (EC 1.10.3.9), encoded by ATSah_0_CG10480 and ATSah_0_CG10890 and ATSah_0_CG11090 and ATSah_0_CG11420 and ATSah_0_1G15510 and ATSah_0_1G42560 and ATSah_0_1G60130 and ATSah_0_1G70900 and ATSah_0_2G15380 and ATSah_0_2G30860 and ATSah_0_3G30240 and ATSah_0_4G29200 and ATSah_0_5G64760 and AtCg00070 and AtCg00080 and AtCg00220 and AtCg00270 and AtCg00300 and AtCg00550 and AtCg00560 and AtCg00570 and AtCg00580 and AtCg00690 and AtCg00700.
- 2 H2O, water [chloroplast] + 4 H+, proton [chloroplast] + 4 Photon [chloroplast] + 2 Plastoquinone-9 [chloroplast] + 0.0101535 prot_G00236 [chloroplast] + 0.00851752 prot_G00247 [chloroplast] + 0.0043989 prot_G00294 [chloroplast] + 0.00585607 prot_G00357 [chloroplast] + 0.00411388 prot_G00602 [chloroplast] + 0.00354605 prot_G00645 [chloroplast] + 0.00334461 prot_G00899 [chloroplast] + 0.0105954 prot_G00948 [chloroplast] + 0.00721216 prot_G00996 [chloroplast] + 0.0170967 prot_G01637 [chloroplast] + 0.0033811 prot_G01701 [chloroplast] + 0.0118793 prot_G01704 [chloroplast] + 0.0266649 prot_G01737 [chloroplast] + 0.0144323 prot_P56761 [chloroplast] + 0.00342562 prot_P56779 [chloroplast] + 0.00150243 prot_P56781 [chloroplast] + 0.0025454 prot_P56782 [chloroplast] + 0.00239724 prot_P56790 [chloroplast] + 0.00163125 prot_P60129 [chloroplast] + 0.00139477 prot_P61839 [chloroplast] + 0.00161446 prot_P62095 [chloroplast] + 0.00152104 prot_P62100 [chloroplast] + 0.00138054 prot_P62109 [chloroplast] + 0.00172321 prot_P62113 [chloroplast] -> O2, oxygen [chloroplast] + 4 H+, proton [thylakoidLumen] + 2 Plastoquinol-9 [chloroplast]. photosystem II (EC 1.10.3.9), encoded by ATSah_0_CG10040 and ATSah_0_CG10660 and ATSah_0_CG10890 and ATSah_0_CG10980 and ATSah_0_1G15510 and ATSah_0_1G42560 and ATSah_0_1G60130 and ATSah_0_1G70900 and ATSah_0_2G15380 and ATSah_0_2G30860 and ATSah_0_3G30240 and ATSah_0_3G46130 and ATSah_0_4G29200 and AtCg00070 and AtCg00080 and AtCg00220 and AtCg00270 and AtCg00300 and AtCg00550 and AtCg00560 and AtCg00570 and AtCg00580 and AtCg00690 and AtCg00700.
- 2 H2O, water [chloroplast] + 4 H+, proton [chloroplast] + 4 Photon [chloroplast] + 2 Plastoquinone-9 [chloroplast] + 0.0101535 prot_G00236 [chloroplast] + 0.00851752 prot_G00247 [chloroplast] + 0.0043989 prot_G00294 [chloroplast] + 0.00585607 prot_G00357 [chloroplast] + 0.00411388 prot_G00602 [chloroplast] + 0.00354605 prot_G00645 [chloroplast] + 0.00334461 prot_G00899 [chloroplast] + 0.0105954 prot_G00948 [chloroplast] + 0.00721216 prot_G00996 [chloroplast] + 0.0033811 prot_G01591 [chloroplast] + 0.0118793 prot_G01704 [chloroplast] + 0.0170967 prot_G01712 [chloroplast] + 0.0266649 prot_G01737 [chloroplast] + 0.0144323 prot_P56761 [chloroplast] + 0.00342562 prot_P56779 [chloroplast] + 0.00150243 prot_P56781 [chloroplast] + 0.0025454 prot_P56782 [chloroplast] + 0.00239724 prot_P56790 [chloroplast] + 0.00163125 prot_P60129 [chloroplast] + 0.00139477 prot_P61839 [chloroplast] + 0.00161446 prot_P62095 [chloroplast] + 0.00152104 prot_P62100 [chloroplast] + 0.00138054 prot_P62109 [chloroplast] + 0.00172321 prot_P62113 [chloroplast] -> O2, oxygen [chloroplast] + 4 H+, proton [thylakoidLumen] + 2 Plastoquinol-9 [chloroplast]. photosystem II (EC 1.10.3.9), encoded by ATSah_0_CG10040 and ATSah_0_CG10660 and ATSah_0_CG10880 and ATSah_0_CG10990 and ATSah_0_1G15510 and ATSah_0_1G42560 and ATSah_0_1G60130 and ATSah_0_1G70900 and ATSah_0_2G15380 and ATSah_0_2G30860 and ATSah_0_3G30240 and ATSah_0_3G46130 and ATSah_0_4G29200 and AtCg00070 and AtCg00080 and AtCg00220 and AtCg00270 and AtCg00300 and AtCg00550 and AtCg00560 and AtCg00570 and AtCg00580 and AtCg00690 and AtCg00700.
- 2 H2O, water [chloroplast] + 4 H+, proton [chloroplast] + 4 Photon [chloroplast] + 2 Plastoquinone-9 [chloroplast] + 0.0101535 prot_G00236 [chloroplast] + 0.00851752 prot_G00247 [chloroplast] + 0.0043989 prot_G00294 [chloroplast] + 0.00585607 prot_G00357 [chloroplast] + 0.00411388 prot_G00602 [chloroplast] + 0.00354605 prot_G00645 [chloroplast] + 0.00334461 prot_G00899 [chloroplast] + 0.0105954 prot_G00948 [chloroplast] + 0.00721216 prot_G00996 [chloroplast] + 0.0033811 prot_G01591 [chloroplast] + 0.0266649 prot_G01623 [chloroplast] + 0.0170967 prot_G01637 [chloroplast] + 0.0118793 prot_G01704 [chloroplast] + 0.0144323 prot_P56761 [chloroplast] + 0.00342562 prot_P56779 [chloroplast] + 0.00150243 prot_P56781 [chloroplast] + 0.0025454 prot_P56782 [chloroplast] + 0.00239724 prot_P56790 [chloroplast] + 0.00163125 prot_P60129 [chloroplast] + 0.00139477 prot_P61839 [chloroplast] + 0.00161446 prot_P62095 [chloroplast] + 0.00152104 prot_P62100 [chloroplast] + 0.00138054 prot_P62109 [chloroplast] + 0.00172321 prot_P62113 [chloroplast] -> O2, oxygen [chloroplast] + 4 H+, proton [thylakoidLumen] + 2 Plastoquinol-9 [chloroplast]. photosystem II (EC 1.10.3.9), encoded by ATSah_0_CG10040 and ATSah_0_CG10560 and ATSah_0_CG10980 and ATSah_0_CG10990 and ATSah_0_1G15510 and ATSah_0_1G42560 and ATSah_0_1G60130 and ATSah_0_1G70900 and ATSah_0_2G15380 and ATSah_0_2G30860 and ATSah_0_3G30240 and ATSah_0_3G46130 and ATSah_0_4G29200 and AtCg00070 and AtCg00080 and AtCg00220 and AtCg00270 and AtCg00300 and AtCg00550 and AtCg00560 and AtCg00570 and AtCg00580 and AtCg00690 and AtCg00700.